Aminobenzoate degradation in Lachnospiraceae bacterium hRUG904 / Clostridiales bacterium RUG495 / [Clostridium] sp. CAG:127 (metagenomic species pangenome msp_0039)
Subsystem of Gut microbiome atlas model msp_0039, a genome-scale metabolic model of Lachnospiraceae bacterium hRUG904 / Clostridiales bacterium RUG495 / [Clostridium] sp. CAG:127 (metagenomic species pangenome msp_0039). It holds 5 reactions.
The model file names no subsystems; reactions are grouped by the subsystem or pathway that their identifiers have in BiGG, VMH, KEGG or MetaCyc, so a group may be only a fragment of its pathway.

1. 4-Hydroxybenzoate carboxy-lyase, EC 4.1.1.61
   H+ + 4-Hydroxybenzoate → CO2 + Phenol  (cytosol)

2. Benzoyl phosphate phosphohydrolase, EC 3.6.1.7
   H2O + Benzoyl phosphate → Phosphate + 2 H+ + Benzoate  (cytosol)

3. Nitrile aminohydrolase, EC 3.5.5.1
   2 H2O + Cyanobenzene ⇌ NH3 + Benzoate  (cytosol)

4. 4-Nitrophenyl phosphate phosphohydrolase, EC 3.1.3.1, 3.1.3.2, 3.1.3.41
   H2O + 4-Nitrophenyl phosphate → Phosphate + H+ + PNP  (cytosol)

5. NADPH:p-benzoquinone oxidoreductase, EC 1.6.5.6, 1.6.5.2
   NADPH + H+ + Chinone → NADP + Quinol  (cytosol)